Sphingolipid metabolism in Gardnerella vaginalis 284V
Subsystem of 698950.3 (emmamglass/bacterialvaginosis_interactions), a genome-scale metabolic model of Gardnerella vaginalis 284V. It holds 5 reactions and 8 genes.
The model file names no subsystems; reactions are grouped by the subsystem or pathway that their identifiers have in BiGG, VMH, KEGG or MetaCyc, so a group may be only a fragment of its pathway.
Identifiers like vir:X953_15095 are KEGG genes, often of other species, which seem to stand in for this genome's matching genes.

- Sulfatide + H2O ⇌ Sulfate + H+ + Cerebroside in the cytosol. Sulfatide sulfohydrolase (EC 3.1.6.1, 3.1.6.8), encoded by vir:X953_15095.
- Cerebroside + 5-acetamido-3,5-dideoxy-D-glycero-beta-D-galacto-non-2-ulopyranosonate ⇌ GM4 + H2O in the cytosol. Acylneuraminyl hydrolase (EC 3.2.1.18), encoded by erm:EYR00_12930 or bbi:BBIF_1734 or gvh:HMPREF9231_0063.
- Digalactosylceramide + H2O ⇌ beta D-Galactose + Cerebroside in the cytosol. Digalactosylceramide galactohydrolase (EC 3.2.1.22), encoded by bcor:BCOR_0138.
- LacCer + H2O ⇌ alpha-D-Galactose + Glucocerebroside in the cytosol. R06099 (EC 3.2.1.23), encoded by alus:STSP2_02529 or gvg:HMPREF0421_20100 or bbp:BBPR_0482.
- L-Serine + H+ + Palmitoyl-CoA ⇌ CoA + CO2 + 3-Dehydrosphinganine in the cytosol. 3-oxosphinganine synthetase (EC 2.3.1.50), no gene assigned.

Genes: erm:EYR00_12930, bbi:BBIF_1734, gvh:HMPREF9231_0063, vir:X953_15095, alus:STSP2_02529, gvg:HMPREF0421_20100, bbp:BBPR_0482, bcor:BCOR_0138